Cardiolipin Biosynthesis CL(18:1(9Z)/18:4(6Z,9Z,12Z,15Z)/16:0/18:4(6Z,9Z,12Z,15Z)) (SMP0214965)

Organism: Homo sapiens
Category: Metabolite Pathway / Metabolic

Summary:
Cardiolipin (CL) is an important component of the inner mitochondrial membrane where it constitutes about 20% of the total lipid composition. It is essential for the optimal function of numerous enzymes that are involved in mitochondrial energy metabolism (Wikipedia). Cardiolipin biosynthesis occurs mainly in the mitochondria, but there also exists an alternative synthesis route for CDP-diacylglycerol that takes place in the endoplasmic reticulum. This second route may supplement this pathway. All membrane-localized enzymes are coloured dark green in the image. First, dihydroxyacetone phosphate (or glycerone phosphate) from glycolysis is used by the cytosolic enzyme glycerol-3-phosphate dehydrogenase [NAD(+)] to synthesize sn-glycerol 3-phosphate. Second, the mitochondrial outer membrane enzyme glycerol-3-phosphate acyltransferase esterifies an acyl-group to the sn-1 position of sn-glycerol 3-phosphate to form 1-acyl-sn-glycerol 3-phosphate (lysophosphatidic acid or LPA). Third, the enzyme 1-acyl-sn-glycerol-3-phosphate acyltransferase converts LPA into phosphatidic acid (PA or 1,2-diacyl-sn-glycerol 3-phosphate) by esterifying an acyl-group to the sn-2 position of the glycerol backbone. PA is then transferred to the inner mitochondrial membrane to continue cardiolipin synthesis. Fourth, magnesium-dependent phosphatidate cytidylyltransferase catalyzes the conversion of PA into CDP-diacylglycerol. Fifth, CDP-diacylglycerol--glycerol-3-phosphate 3-phosphatidyltransferase synthesizes phosphatidylglycerophosphate (PGP). Sixth, phosphatidylglycerophosphatase and protein-tyrosine phosphatase dephosphorylates PGP to form phosphatidylglycerol (PG). Last, cardiolipin synthase catalyzes the synthesis of cardiolipin by transferring a phosphatidyl group from a second CDP-diacylglycerol to PG. It requires a divalent metal cation cofactor.

Proteins:
Glycerol-3-phosphate dehydrogenase [NAD(+)], cytoplasmic (GPD1, P21695); 1-Acyl-sn-glycerol-3-phosphate acyltransferase epsilon (AGPAT5, Q9NUQ2); Phosphatidate cytidylyltransferase 2 (CDS2, O95674); CDP-diacylglycerol--glycerol-3-phosphate 3-phosphatidyltransferase, mitochondrial (PGS1, Q32NB8); Phosphatidylglycerophosphatase and protein-tyrosine phosphatase 1 (PTPMT1, Q8WUK0); Cardiolipin synthase (CRLS1, Q9UJA2); Glycerol-3-phosphate acyltransferase

Genes in the diagram:
GPAM

Metabolites:
Coenzyme A; Cytidine monophosphate; Cytidine triphosphate; Dihydroxyacetone phosphate; Glycerol 3-phosphate; Hydrogen Ion; LysoPA(18:1(9Z)/0:0); NAD; NADH; Oleoyl-CoA; PA(18:1(9Z)/18:4(6Z,9Z,12Z,15Z)); PG(16:0/16:0); Phosphate; Pyrophosphate; Stearidonoyl-CoA; Water

Reactions among these elements:
1. Dihydroxyacetone phosphate + NADH => Glycerol 3-phosphate + NAD; enzyme: Glycerol-3-phosphate dehydrogenase [NAD(+)], cytoplasmic (GPD1)
2. Oleoyl-CoA + Glycerol 3-phosphate => Coenzyme A + LysoPA(18:1(9Z)/0:0); enzyme: Glycerol-3-phosphate acyltransferase (GPAM), glycerol-3-phosphate acyltransferase
3. LysoPA(18:1(9Z)/0:0) + Stearidonoyl-CoA => Coenzyme A + PA(18:1(9Z)/18:4(6Z,9Z,12Z,15Z)); enzyme: 1-Acyl-sn-glycerol-3-phosphate acyltransferase epsilon

References:
PMID 16678169, PMID 21173190, PMID 22409430, PMID 18238778, PMID 16460752, PMID 24549054, PMID 7772607, PMID 14702039, PMID 17974005